One subsystem of Path2Models BMID000000142033, a genome-scale metabolic model of Lactobacillus delbrueckii subsp. bulgaricus (strain ATCC 11842 / DSM 20081): 16 reactions and 9 genes.
The model assigns no subsystems; reactions are grouped by the KEGG pathway of their KEGG reaction, so a group may be only a fragment of its pathway. Arrows are two-way because the pipeline did not curate directions.

reaction | equation | compartment | EC | gene rule | PMID
5,10-Methylenetetrahydrofolate:dUMP C-methyltransferase | (6R)-5,10-methylenetetrahydrofolate + dUMP ⇌ dTMP + dihydrofolate(2-) | intracellular | 2.1.1.45 | Ldb0787 | -
5,6,7,8-tetrahydrofolate:NAD+ oxidoreductase | H(+) + NADH(2-) + dihydrofolate(2-) ⇌ (6S)-5,6,7,8-tetrahydrofolate + NAD(+) | intracellular | 1.5.1.3 | Ldb0788 | -
dihydrofolate:NAD+ oxidoreductase | H(+) + NADH(2-) + folate ⇌ dihydrofolate(2-) + NAD(+) | intracellular | 1.5.1.3 | Ldb0788 | -
5,6,7,8-tetrahydrofolate:NADP+ oxidoreductase | H(+) + dihydrofolate(2-) + NADPH ⇌ NADP(+) + (6S)-5,6,7,8-tetrahydrofolate | intracellular | 1.5.1.3 | Ldb0788 | -
dihydrofolate:NADP+ oxidoreductase | H(+) + NADPH + folate ⇌ dihydrofolate(2-) + NADP(+) | intracellular | 1.5.1.3 | Ldb0788 | -
5,10-methylenetetrahydrofolate:NADP+ oxidoreductase | (6R)-5,10-methylenetetrahydrofolate + NADP(+) ⇌ (6R)-5,10-methenyltetrahydrofolate + NADPH | intracellular | 1.5.1.5 | Ldb1425 | -
R04326 | H2O + N(1)-(5-phospho-D-ribosyl)glycinamide(1-) + (6R)-5,10-methenyltetrahydrofolate ⇌ 2 H(+) + N(2)-formyl-N(1)-(5-phospho-D-ribosyl)glycinamide(2-) + (6S)-5,6,7,8-tetrahydrofolate | intracellular | 2.1.2.2 | Ldb1437 | -
10-Formyltetrahydrofolate:5'-phosphoribosylglycinamide formyltransferase | H(+) + N(2)-formyl-N(1)-(5-phospho-D-ribosyl)glycinamide(2-) + (6S)-5,6,7,8-tetrahydrofolate ⇌ 10-formyltetrahydrofolate(2-) + N(1)-(5-phospho-D-ribosyl)glycinamide(1-) | intracellular | 2.1.2.2 | Ldb1437 or Ldb1020 or Ldb1436 | -
10-Formyltetrahydrofolate:5'-phosphoribosyl-5-amino-4-imidazolecarboxamide formyltransferase | 10-formyltetrahydrofolate(2-) + 5-amino-1-(5-phospho-D-ribosyl)imidazole-4-carboxamide(2-) ⇌ 5-formamido-1-(5-phospho-D-ribosyl)imidazole-4-carboxamide(2-) + (6S)-5,6,7,8-tetrahydrofolate | intracellular | 2.1.2.3 | Ldb1436 or Ldb1020 or Ldb1437 | -
10-Formyltetrahydrofolate:L-methionyl-tRNA N-formyltransferase | (6S)-5,6,7,8-tetrahydrofolate + N-formylmethionyl-tRNA(fMet) ⇌ 10-formyltetrahydrofolate(2-) + Met-tRNA(Met) | intracellular | 2.1.2.9 | Ldb1412 | -
5,10-Methenyltetrahydrofolate 5-hydrolase (decyclizing) | H2O + (6R)-5,10-methenyltetrahydrofolate ⇌ H(+) + 10-formyltetrahydrofolate(2-) | intracellular | 3.5.4.9, 6.3.4.3 | Ldb1425 | -
Formate:tetrahydrofolate ligase (ADP-forming) | ATP + formate + (6S)-5,6,7,8-tetrahydrofolate ⇌ 10-formyltetrahydrofolate(2-) + ADP + phosphate | intracellular | 3.5.4.9, 6.3.4.3 | Ldb1020 or Ldb1436 or Ldb1437 | -
5,6,7,8-tetrahydrofolate:NAD+ oxidoreductase | 2 H(+) + 2 NADH(2-) + folate ⇌ (6S)-5,6,7,8-tetrahydrofolate + 2 NAD(+) | intracellular | 1.5.1.3 | Ldb0788 | -
5,10-methylenetetrahydrofolate:NAD+ oxidoreductase | (6R)-5,10-methylenetetrahydrofolate + NAD(+) ⇌ NADH(2-) + (6R)-5,10-methenyltetrahydrofolate | intracellular | 1.5.1.15, 1.5.1.5 | Ldb1425 | -
5,6,7,8-tetrahydrofolate:NADP+ oxidoreductase | 2 H(+) + 2 NADPH + folate ⇌ 2 NADP(+) + (6S)-5,6,7,8-tetrahydrofolate | intracellular | 1.5.1.3 | Ldb0788 | -
5-Methyltetrahydrofolate:L-homocysteine S-methyltransferase | L-methionine zwitterion + (6S)-5,6,7,8-tetrahydrofolate ⇌ homocysteine zwitterion + 5-methyltetrahydrofolate(2-) | intracellular | 2.1.1.13, 2.1.1.14 | Ldb0116 or Ldb0311 | -

Genes: Ldb1437, Ldb1020, Ldb1436, Ldb0787, Ldb0788, Ldb1425, Ldb1412, Ldb0116, Ldb0311

Subsystem: One carbon pool by folate